Atrazine degradation in Lactobacillus kefiranofaciens
Subsystem of Lactobacillus kefiranofaciens strain 249_LKEF (Tjmoutinho/Lactobacillus), a genome-scale metabolic model of Lactobacillus kefiranofaciens. It holds 4 reactions and 3 genes.
The model file names no subsystems; reactions are grouped by the subsystem or pathway that their identifiers have in BiGG, VMH, KEGG or MetaCyc, so a group may be only a fragment of its pathway.

1. rxn04779, EC 3.5.4.-
   H2O + H+ + Cyromazine <=> NH3 + N-Cyclopropylammeline  (cytosol)
   Genes: 267818_._3_._peg_._1590

2. rxn04780, EC 3.5.4.-
   H2O + H+ + N-Cyclopropylammeline <=> NH3 + N-Cyclopropylammelide  (cytosol)
   Genes: 267818_._3_._peg_._1590

3. rxn04781, EC 3.5.4.-
   H2O + H+ + N-Cyclopropylammelide <=> Cyanuric acid + Cyclopropylamine  (cytosol)
   Genes: 267818_._3_._peg_._1590

4. biuret amidohydrolase, EC 3.5.1.84
   H2O + Biuret <=> NH3 + Allophanate  (cytosol)
   Genes: 267818_._3_._peg_._490 or 267818_._3_._peg_._940

Genes: 267818_._3_._peg_._1590, 267818_._3_._peg_._490, 267818_._3_._peg_._940